One subsystem of TRUNC_050 (petemeng/metagenomics-best-practices), a genome-scale metabolic model of an organism or community that the file does not name: 14 reactions and 2 genes.

reaction | equation | compartment | EC | gene rule | PMID
S-adenosyl-L-methionine:3-hexaprenyl-4,5-dihydroxylate O-methyltransferase | S-Adenosyl-L-methionine + 3-Hexaprenyl-4,5-dihydroxybenzoate <-> H+ + S-Adenosyl-homocysteine + 3-Hexaprenyl-4-hydroxy-5-methoxybenzoate | cytosol | 2.1.1.114 | TRUNC_050__k141_20443_12 | -
S-adenosyl-L-methionine:2-nonaprenyl-3-methyl-5-hydroxy-6-methoxy-1,4-benzoquinone 3-O-methyltransferase | S-Adenosyl-L-methionine + 3-Demethylubiquinone-9 <-> S-Adenosyl-homocysteine + Ubiquinone-9 | cytosol | 2.1.1.64 | TRUNC_050__k141_20443_12 | -
5-demethylubiquinone-8 methyltransferase | S-Adenosyl-L-methionine + 2-Octaprenyl-3-methyl-5-hydroxy-6-methoxy-1,4-benzoquinol <-> H+ + S-Adenosyl-homocysteine + Ubiquinol-8 | cytosol | 2.1.1.64 | TRUNC_050__k141_20443_12 | -
3-demethylubiquinone-9 3-o-methyltransferase | S-Adenosyl-L-methionine + 2-Octaprenyl-3-methyl-5-hydroxy-6-methoxy-1,4-benzoquinone <-> H+ + S-Adenosyl-homocysteine + Ubiquinone-8 | cytosol | 2.1.1.64 | TRUNC_050__k141_20443_12 | -
S-adenosyl-L-methionine:2-hexaprenyl-3-methyl-5-hydroxy-6-methoxy-1,4-benzoquinone 3-O-methyltransferase | S-Adenosyl-L-methionine + 2-Hexaprenyl-3-methyl-5-hydroxy-6-methoxy-1,4-benzoquinone <-> S-Adenosyl-homocysteine + Ubiquinone-6 | cytosol | 2.1.1.114 | TRUNC_050__k141_20443_12 | -
S-adenosyl-L-methionine:3-Polyprenyl-4,5-dihydroxylate5-O-methyltransferase | S-Adenosyl-L-methionine + 3-Polyprenyl-4,5-dihydroxybenzoate <-> H+ + S-Adenosyl-homocysteine + 3-Polyprenyl-4-hydroxy-5-methoxybenzoate | cytosol | 2.1.1.114 | TRUNC_050__k141_20443_12 | -
R08781 | S-Adenosyl-L-methionine + 2-Polyprenyl-3-methyl-5-hydroxy-6-methoxy-1,4-benzoquinone <-> H+ + S-Adenosyl-homocysteine + Q | cytosol | 2.1.1.64 | TRUNC_050__k141_20443_12 | -
rxn03391 | S-Adenosyl-L-methionine + 2-Hexaprenyl-6-methoxy-1,4-benzoquinone -> H+ + S-Adenosyl-homocysteine + 2-Hexaprenyl-3-methyl-6-methoxy-1,4-benzoquinone | cytosol | 2.1.1.201 | TRUNC_050__k141_40894_32 | -
rxn03397_c0 | S-Adenosyl-L-methionine + 2-Octaprenyl-6-methoxy-1,4-benzoquinone -> H+ + S-Adenosyl-homocysteine + 2-Octaprenyl-3-methyl-6-methoxy-1,4-benzoquinone | cytosol | 2.1.1.201 | TRUNC_050__k141_40894_32 | -
all-trans-octaprenyl-diphosphate:4-hydroxybenzoate 3-octaprenyltransferase | 4-Hydroxybenzoate + Farnesylfarnesylgeraniol -> H+ + PPi + 3-Octaprenyl-4-hydroxybenzoate | cytosol | 2.5.1.39 | - | -
rxn03894 | 4-Hydroxybenzoate + all-trans-Hexaprenyl diphosphate -> H+ + PPi + 3-Hexaprenyl-4-hydroxybenzoate | cytosol | 2.5.1.39 | - | -
solanesyl-diphosphate:4-hydroxybenzoate nonaprenyltransferase | 4-Hydroxybenzoate + Solanesyl diphosphate -> H+ + PPi + Nonaprenyl-4-hydroxybenzoate | cytosol | 2.5.1.39 | - | -
2-Octaprenyl-6-methoxy-benzoquinol methylase | S-Adenosyl-L-methionine + 2-Octaprenyl-6-methoxy-1,4-benzoquinol -> H+ + S-Adenosyl-homocysteine + 2-Octaprenyl3-methyl-6-methoxy- 1,4-benzoquinol | cytosol | 2.1.1.201 | TRUNC_050__k141_40894_32 | -
R08774 | S-Adenosyl-L-methionine + 2-Polyprenyl-6-methoxy-1,4-benzoquinone -> H+ + S-Adenosyl-homocysteine + 2-Polyprenyl-3-methyl-6-methoxy-1,4-benzoquinone | cytosol | 2.1.1.201 | TRUNC_050__k141_40894_32 | -

Genes: TRUNC_050__k141_20443_12, TRUNC_050__k141_40894_32

Subsystem: ubiquinol-8 biosynthesis (eukaryotic)